Pathway: Nitrogen cycle - Bacillus methanolicus
KEGG pathway bmet01310
Organism: Bacillus methanolicus (Prokaryotes > Bacteria > Bacilli > Bacillus)
Derived from the reference map by orthology, which does not show that the pathway is active here.
Class: Pathway map

This map is essentially the same as map00910 Nitrogen metabolism, but an emphasis here is how chemical compounds are transformed as a biogeochemical cycle and how different microorganisms are involved in specific transformation processes represented by KEGG module M numbers. They include: nitrogen fixation of converting atmospheric nitrogen to ammonia by diazotrophs, such as Rhizobium and Klebsiella, nitrification or oxidation of ammonia to nitrite and nitrate by denitrifying bacteria, such as Nitrosospira, denitrification or reduction of nitrate ultimately to molecular nitrogen by denitrifying bacteria, such as Pseudomonas, dissimilatory nitrate reduction from nitrate to ammonia by many bacteria including Enterobacteria, and annamox or anaerobic ammonium oxidation for conversion of nitrite and ammonium ion directly to molecular nitrogen by certain Planctomycetota. In the nitrogen cycle, eukaryotes are involved only in the energy-consuming assimilatory nitrate reduction. More details of organism groups responsible for each transformation step can be viewed from Taxonomy mapping.

## Reactions
- Nitrite => Ammonia. Ammonia + 2 H2O + 6 Oxidized ferredoxin <=> Nitrite + 6 Reduced ferredoxin + 6 H+ (R00790, EC 1.7.7.1). Catalysed by ferredoxin-nitrite reductase: BMMGA3_02570.
